Fatty acid oxidation in Anaerostipes sp. 3_2_56FAA
Subsystem of AGORA 1.03 Anaerostipes sp. 3_2_56FAA, a genome-scale metabolic model of Anaerostipes sp. 3_2_56FAA. It holds 8 reactions and 4 genes.

1. acetyl-CoA C-acyltransferase (butanoyl-CoA) (r) (ACACT2r), EC 2.3.1.16, 2.3.1.9
   Acetyl-CoA + Butanoyl-CoA <-> 3-Oxohexanoyl-CoA + Coenzyme A  (cytosol)
   Genes: 665937.3.peg.2424 or 665937.3.peg.2424

2. acetyl-CoA C-acyltransferase (hexanoyl-CoA) (r) (ACACT3r), EC 2.3.1.9
   Acetyl-CoA + Hexanoyl-CoA (n-C6:0CoA) <-> 3-Oxooctanoyl-CoA + Coenzyme A  (cytosol)
   Genes: 665937.3.peg.2424

3. acetyl-CoA C-acyltransferase (octanoyl-CoA) (r) (ACACT4r), EC 2.3.1.16, 2.3.1.9
   Acetyl-CoA + Octanoyl-CoA (n-C8:0CoA) <-> 3-Oxodecanoyl-CoA + Coenzyme A  (cytosol)
   Genes: 665937.3.peg.2424

4. acetyl-CoA C-acyltransferase (decanoyl-CoA) (r) (ACACT5r), EC 2.3.1.9
   Acetyl-CoA + Decanoyl-CoA (n-C10:0CoA) <-> 3-Oxododecanoyl-CoA + Coenzyme A  (cytosol)
   Genes: 665937.3.peg.2424

5. acetyl-CoA C-acyltransferase (dodecanoyl-CoA) (r) (ACACT6r), EC 2.3.1.16, 2.3.1.9
   Acetyl-CoA + Dodecanoyl-CoA (n-C12:0CoA) <-> 3-Oxotetradecanoyl-CoA + Coenzyme A  (cytosol)
   Genes: 665937.3.peg.2424

6. acetyl-CoA C-acyltransferase (tetradecanoyl-CoA) (r) (ACACT7r), EC 2.3.1.155, 2.3.1.16, 2.3.1.9
   Acetyl-CoA + Tetradecanoyl-CoA (n-C14:0CoA) <-> 3-oxopalmitoyl-CoA(4-) + Coenzyme A  (cytosol)
   Genes: 665937.3.peg.2424

7. Acetyl Coenzyme A Acp Transacylase (ACOATA), EC 2.3.1.-, 2.3.1.179, 2.3.1.180
   acyl carrier protein + Acetyl-CoA <-> Acetyl-ACP + Coenzyme A  (cytosol)
   Genes: 665937.3.peg.1824 and 665937.3.peg.3403

8. Malonyl Coenzyme A-Acp Transacylase (MCOATA), EC 2.3.1.-, 2.3.1.0, 2.3.1.39
   acyl carrier protein + Malonyl-CoA <-> Coenzyme A + Malonyl-[acyl-carrier protein]  (cytosol)
   Genes: 665937.3.peg.1826

Genes: 665937.3.peg.2424, 665937.3.peg.1824, 665937.3.peg.3403, 665937.3.peg.1826